Pathway: Vancomycin resistance - Achromobacter sp. JD417
KEGG pathway achj01502
Organism: Achromobacter sp. JD417 (Prokaryotes > Bacteria > Betaproteobacteria > Achromobacter)
Genes are placed on KEGG's reference pathway by orthology. The organism may not use every step.
Only part of this genome's gene assignments is listed here.
Class: Human Diseases > Drug resistance: antimicrobial

## Genes
  mraY (LN047_03725): phospho-N-acetylmuramoyl-pentapeptide-transferase [K01000; EC 2.7.8.13]
  alr (LN047_17020): alanine racemase [K01775; EC 5.1.1.1]
  murG (LN047_03740): UDP-N-acetylglucosamine--N-acetylmuramyl-(pentapeptide) pyrophosphoryl-undecaprenol N-acetylglucosamine transferase [K02563; EC 2.4.1.227]
